D-Glutamine and D-glutamate metabolism in an organism or community that the file does not name
Subsystem of BIN_10 (celawson87/reverseEcology), a genome-scale metabolic model of an organism or community that the file does not name. It holds 3 reactions and 3 genes.
The model file names no subsystems; reactions are grouped by the subsystem or pathway that their identifiers have in BiGG, VMH, KEGG or MetaCyc, so a group may be only a fragment of its pathway.

- L-Glutamate <-> D-Glutamate in the cytosol. L-Glutamate racemase (EC 5.1.1.3), encoded by BIN_10_CDS_1220.
- ATP + D-Glutamate + UDP-N-acetylmuramoyl-L-alanine -> ADP + Phosphate + H+ + UDP-N-acetylmuramoyl-L-alanyl-D-glutamate in the cytosol. UDP-N-acetylmuramoyl-L-alanine:D-glutamate ligase(ADP-forming) (EC 6.3.2.9), encoded by BIN_10_CDS_134.
- ATP + L-Alanine + UDP-MurNAc -> ADP + Phosphate + H+ + UDP-N-acetylmuramoyl-L-alanine in the cytosol. UDP-N-acetylmuramate:L-alanine ligase (ADP-forming) (EC 6.3.2.8), encoded by BIN_10_CDS_1245.

Genes: BIN_10_CDS_1220, BIN_10_CDS_1245, BIN_10_CDS_134